synechococcus_standard_minmedia (Robaina/cgem_galapagos): Murein Recycling
Organism: Synechococcus elongatus PCC 7942 = FACHB-805
31 reactions and 3 genes.
The model file names no subsystems; reactions are grouped by the subsystem or pathway that their identifiers have in BiGG, VMH, KEGG or MetaCyc, so a group may be only a fragment of its pathway.

reaction | equation | compartment | EC | gene rule | PMID
Murein D,D-endopeptidase (murein3px4p) (periplasm) | H2O + Two disacharide linked murein units, tripeptide crosslinked tetrapeptide (A2pm->D-ala) (middle of chain) -> Two linked disacharide tetrapeptide and tripeptide murein units (uncrosslinked, middle of chain) | compartment p | - | None [Synpcc7942_0138] or None [Synpcc7942_0344] or None [Synpcc7942_1934] | -
Murein lytic transglycosylase (murein4p3p) (periplasm) | Two linked disacharide tetrapeptide and tripeptide murein units (uncrosslinked, middle of chain) -> N-Acetyl-D-glucosamine(anhydrous)N-Acetylmuramyl-tripeptide + N-Acetyl-D-glucosamine(anhydrous)N-Acetylmuramyl-tetrapeptide | compartment p | - | None [Synpcc7942_0392] | -
N-Acetyl-D-glucosamine(anhydrous)N-Acetylmuramyl-tripeptide amidase (periplasm) | N-Acetyl-D-glucosamine(anhydrous)N-Acetylmuramyl-tripeptide + H2O -> L-alanine-D-glutamate-meso-2,6-diaminoheptanedioate + N-Acetyl-D-glucosamine(anhydrous)N-Acetylmuramic acid | compartment p | - | None [Synpcc7942_2134] | -
GlcNAc-anhMurNAc transport in via proton symport (periplasm) | N-Acetyl-D-glucosamine(anhydrous)N-Acetylmuramic acid [compartment p] + H+ [compartment p] -> N-Acetyl-D-glucosamine(anhydrous)N-Acetylmuramic acid [cytosol] + H+ [cytosol] | several | - | - | -
N-Acetyl-D-glucosamine(anhydrous)N-Acetylmuramyl beta -1,4-N-acetylglucosaminidase | N-Acetyl-D-glucosamine(anhydrous)N-Acetylmuramic acid + H2O -> N-Acetyl-D-glucosamine + 1,6-anhydrous-N-Acetylmuramate | cytosol | - | None [Synpcc7942_0354] | -
N-acetylglucosamine kinase | N-Acetyl-D-glucosamine + ATP -> N-Acetyl-D-glucosamine 6-phosphate + ADP + H+ | cytosol | 2.7.1.59 | Synpcc7942_2111 | -
1,6-anhydrous-N-Acetylmuramate kinase | 1,6-anhydrous-N-Acetylmuramate + ATP + H2O -> N-acetylmuramate 6-phosphate + ADP + H+ | cytosol | - | Synpcc7942_1093 | -
N-Acetyl-D-glucosamine(anhydrous)N-Acetylmuramyl-tetrapeptide amidase (periplasm) | N-Acetyl-D-glucosamine(anhydrous)N-Acetylmuramyl-tetrapeptide + H2O -> L-alanine-D-glutamate-meso-2,6-diaminoheptanedioate-D-alanine + N-Acetyl-D-glucosamine(anhydrous)N-Acetylmuramic acid | compartment p | - | None [Synpcc7942_2134] | -
Tetrapeptide (LalaDgluMdapDala) transport via ABC system (periplasm) | L-alanine-D-glutamate-meso-2,6-diaminoheptanedioate-D-alanine [compartment p] + ATP [cytosol] + H2O [cytosol] -> L-alanine-D-glutamate-meso-2,6-diaminoheptanedioate-D-alanine [cytosol] + ADP [cytosol] + H+ [cytosol] + Orthophosphate [cytosol] | several | - | None [Synpcc7942_2236] and None [Synpcc7942_0822] and None [Synpcc7942_1169] and None [Synpcc7942_0445] and None [Synpcc7942_0821] and None [Synpcc7942_1305] | -
Tetrapeptide L,D-carboxypeptidase | L-alanine-D-glutamate-meso-2,6-diaminoheptanedioate-D-alanine + H2O -> L-alanine-D-glutamate-meso-2,6-diaminoheptanedioate + D-Alanine | cytosol | - | None [Synpcc7942_1963] | -
L-alanyl-gamma-D-glutamyl-meso-diaminopimelate hydrolase | L-alanine-D-glutamate-meso-2,6-diaminoheptanedioate + H2O -> meso-2,6-Diaminoheptanedioate + L-alanine-D-glutamate | cytosol | - | None [Synpcc7942_1581] | -
L-alanyl-gamma-glutamate epimerase | L-alanine-D-glutamate <-> L-alanine-L-glutamate | cytosol | 5.1.1.20 | None [Synpcc7942_2373] | -
L-alanyl-gamma-L-glutamate peptidase | L-alanine-L-glutamate + H2O -> L-Alanine + L-Glutamate | cytosol | 3.4.13.18 | None [Synpcc7942_1971] | -
UDP-N-acetylmuramate:L-alanyl-gamma-D-glutamyl-meso-diaminopimelate ligase | L-alanine-D-glutamate-meso-2,6-diaminoheptanedioate + ATP + UDP-N-acetylmuramate -> ADP + H+ + Orthophosphate + UDP-N-acetylmuramoyl-L-alanyl-D-gamma-glutamyl-meso-2,6-diaminopimelate | cytosol | - | None [Synpcc7942_1741] | -
UDP-N-acetylmuramate:L-alanyl-gamma-D-glutamyl-meso-diaminopimelate-D-alanine ligase | L-alanine-D-glutamate-meso-2,6-diaminoheptanedioate-D-alanine + ATP + UDP-N-acetylmuramate -> ADP + H+ + Orthophosphate + UDP-N-acetylmuramoyl-L-alanyl-D-gamma-glutamyl-meso-2,6-diaminopimelate-D-alanine | cytosol | - | None [Synpcc7942_1741] | -
UDP-N-acetylmuramoyl-L-alanyl-D-gamma-glutamyl-meso-2,6-diaminopimelate-D-alanine L,D-carboxypeptidase | H2O + UDP-N-acetylmuramoyl-L-alanyl-D-gamma-glutamyl-meso-2,6-diaminopimelate-D-alanine -> D-Alanine + UDP-N-acetylmuramoyl-L-alanyl-D-gamma-glutamyl-meso-2,6-diaminopimelate | cytosol | - | None [Synpcc7942_1963] | -
GlcNAc-anhMurNAc tetrapeptide transport in via proton symport (periplasm) | N-Acetyl-D-glucosamine(anhydrous)N-Acetylmuramyl-tetrapeptide [compartment p] + H+ [compartment p] -> N-Acetyl-D-glucosamine(anhydrous)N-Acetylmuramyl-tetrapeptide [cytosol] + H+ [cytosol] | several | - | - | -
N-Acetyl-D-glucosamine(anhydrous)N-Acetylmuramyl-tetrapeptide amidase | N-Acetyl-D-glucosamine(anhydrous)N-Acetylmuramyl-tetrapeptide + H2O -> L-alanine-D-glutamate-meso-2,6-diaminoheptanedioate-D-alanine + N-Acetyl-D-glucosamine(anhydrous)N-Acetylmuramic acid | cytosol | - | None [Synpcc7942_2360] | -
N-Acetyl-D-glucosamine(anhydrous)N-Acetylmuramyl-tetrapeptide L,D-carboxypeptidase | N-Acetyl-D-glucosamine(anhydrous)N-Acetylmuramyl-tetrapeptide + H2O -> D-Alanine + N-Acetyl-D-glucosamine(anhydrous)N-Acetylmuramyl-tripeptide | cytosol | - | None [Synpcc7942_1963] | -
N-Acetyl-D-glucosamine(anhydrous)N-Acetylmuramyl-tripeptide beta -1,4-N-acetylglucosaminidase | N-Acetyl-D-glucosamine(anhydrous)N-Acetylmuramyl-tripeptide + H2O -> N-Acetyl-D-glucosamine + 1,6-anhydrous-N-Acetylmuramyl-tripeptide | cytosol | - | None [Synpcc7942_0354] | -
Anhydrous-N-Acetylmuramyl-tripeptide amidase | 1,6-anhydrous-N-Acetylmuramyl-tripeptide + H2O -> L-alanine-D-glutamate-meso-2,6-diaminoheptanedioate + 1,6-anhydrous-N-Acetylmuramate | cytosol | - | None [Synpcc7942_2360] | -
N-Acetyl-D-glucosamine(anhydrous)N-Acetylmuramyl-tetrapeptide beta -1,4-N-acetylglucosaminidase | N-Acetyl-D-glucosamine(anhydrous)N-Acetylmuramyl-tetrapeptide + H2O -> N-Acetyl-D-glucosamine + 1,6-anhydrous-N-Acetylmuramyl-tetrapeptide | cytosol | - | None [Synpcc7942_0354] | -
Anhydrous-N-Acetylmuramyl-tetrapeptide L,D-carboxypeptidase | 1,6-anhydrous-N-Acetylmuramyl-tetrapeptide + H2O -> D-Alanine + 1,6-anhydrous-N-Acetylmuramyl-tripeptide | cytosol | - | None [Synpcc7942_1963] | -
Anhydrous-N-Acetylmuramyl-tetrapeptide amidase | 1,6-anhydrous-N-Acetylmuramyl-tetrapeptide + H2O -> L-alanine-D-glutamate-meso-2,6-diaminoheptanedioate-D-alanine + 1,6-anhydrous-N-Acetylmuramate | cytosol | - | None [Synpcc7942_2360] | -
Murein D,D-endopeptidase (murein5px4p) (periplasm) | H2O + Two disacharide linked murein units, pentapeptide crosslinked tetrapeptide (A2pm->D-ala) (middle of chain) -> Two linked disacharide pentapeptide and tetrapeptide murein units (uncrosslinked, middle of chain) | compartment p | - | None [Synpcc7942_0138] or None [Synpcc7942_0344] or None [Synpcc7942_1934] | -
Murein D,D-endopeptidase (murein4px4px4p) (periplasm) | H2O + Three disacharide linked murein units (tetrapeptide crosslinked tetrapeptide (A2pm->D-ala) & tetrapeptide corsslinked tetrapeptide (A2pm->D-ala)) (middle of chain) -> Three disacharide linked murein units (tetrapeptide crosslinked tetrapeptide (A2pm->D-ala), one uncrosslinked tetrapaptide) (middle of chain) | compartment p | - | None [Synpcc7942_0138] or None [Synpcc7942_0344] or None [Synpcc7942_1934] | -
Murein lytic transglycosylase (murein4px4p4p) (periplasm) | Three disacharide linked murein units (tetrapeptide crosslinked tetrapeptide (A2pm->D-ala), one uncrosslinked tetrapaptide) (middle of chain) -> N-Acetyl-D-glucosamine(anhydrous)N-Acetylmuramyl-tetrapeptide + Two disacharide linked murein units, tetrapeptide corsslinked tetrapeptide (A2pm->D-ala) (middle of chain) | compartment p | - | None [Synpcc7942_0392] | -
Murein D,D-endopeptidase (murein4px4p) (periplasm) | H2O + Two disacharide linked murein units, tetrapeptide corsslinked tetrapeptide (A2pm->D-ala) (middle of chain) -> Two linked disacharide tetrapeptide murein units (uncrosslinked, middle of chain) | compartment p | - | None [Synpcc7942_0138] or None [Synpcc7942_0344] or None [Synpcc7942_1934] | -
Murein lytic transglycosylase (murein4p4p) (periplasm) | Two linked disacharide tetrapeptide murein units (uncrosslinked, middle of chain) -> 2 N-Acetyl-D-glucosamine(anhydrous)N-Acetylmuramyl-tetrapeptide | compartment p | - | None [Synpcc7942_0392] | -
Murein lytic transglycosylase (murein3p3p) (periplasm) | Two linked disacharide tripeptide murein units (uncrosslinked, middle of chain) -> 2 N-Acetyl-D-glucosamine(anhydrous)N-Acetylmuramyl-tripeptide | compartment p | - | None [Synpcc7942_0392] | -
D-alanine-D-alanine dipeptidase | D-Alanyl-D-alanine + H2O -> 2 D-Alanine | cytosol | 3.4.13.22 | None [Synpcc7942_0432] | -